De Novo Triacylglycerol Biosynthesis TG(20:0/13:0/10:0) (SMP0026155, PW027030)

Organism: Homo sapiens
Category: Metabolic

Summary
A triglyceride (TG, triacylglycerol, TAG, or triacylglyceride) is an ester derived from glycerol and three fatty acids. Triglycerides are the main constituents of body fat in humans and other animals, as well as vegetable fat. They are also present in the blood to enable the bidirectional transference of adipose fat and blood glucose from the liver, and are a major component of human skin oils. (Wikipedia) De novo biosynthesis of triglycerides is also known as the phosphatidic acid pathway, and it is mainly associated with the liver and adipose tissue. All membrane-localized enzymes are coloured dark green in the image. First, dihydroxyacetone phosphate (or glycerone phosphate) from glycolysis is used by the cytosolic enzyme glycerol-3-phosphate dehydrogenase [NAD(+)] to synthesize sn-glycerol 3-phosphate. Second, the mitochondrial outer membrane enzyme glycerol-3-phosphate acyltransferase esterifies an acyl-group to the sn-1 position of sn-glycerol 3-phosphate to form 1-acyl-sn-glycerol 3-phosphate (lysophosphatidic acid or LPA). The next three steps are localized to the endoplasmic reticulum membrane. The enzyme 1-acyl-sn-glycerol-3-phosphate acyltransferase converts LPA into phosphatidic acid (1,2-diacyl-sn-glycerol 3-phosphate) by esterifying an acyl-group to the sn-2 position of the glycerol backbone. Next, magnesium-dependent phosphatidate phosphatase catalyzes the conversion of phosphatidic acid into diacylglycerol. Last, the enzyme diacylglycerol O-acyltransferase synthesizes triacylglycerol from diacylglycerol and a fatty acyl-CoA.

Proteins
Glycerol-3-phosphate acyltransferase 1, mitochondrial (GPAM, Q9HCL2); Glycerol-3-phosphate dehydrogenase [NAD(+)], cytoplasmic (GPD1, P21695); 1-acyl-sn-glycerol-3-phosphate acyltransferase alpha (AGPAT1, Q99943); Diacylglycerol O-acyltransferase 1 (DGAT1, O75907); Phosphatidate phosphatase LPIN1 (LPIN1, Q14693)

Metabolites
Coenzyme A; DG(20:0/13:0/0:0); Decanoyl-CoA; Dihydroxyacetone phosphate; Eicosanoyl-CoA; Glycerol 3-phosphate; Hydrogen Ion; LPA(20:0/0:0); NAD; NADH; PA(20:0/13:0); Phosphate; TG(20:0/13:0/10:0); Tridecanoyl-CoA; Water

Reactions
1. NADH + Dihydroxyacetone phosphate + Hydrogen Ion => NAD + Glycerol 3-phosphate; catalysed by Glycerol-3-phosphate dehydrogenase [NAD(+)], cytoplasmic (GPD1)
2. Eicosanoyl-CoA + Glycerol 3-phosphate => Coenzyme A + LPA(20:0/0:0); catalysed by Glycerol-3-phosphate acyltransferase 1, mitochondrial (GPAM)
3. LPA(20:0/0:0) + Tridecanoyl-CoA => Coenzyme A + PA(20:0/13:0); catalysed by 1-acyl-sn-glycerol-3-phosphate acyltransferase alpha (AGPAT1)
4. Water + PA(20:0/13:0) => Phosphate + DG(20:0/13:0/0:0); catalysed by Phosphatidate phosphatase LPIN1 (LPIN1)
5. Decanoyl-CoA + DG(20:0/13:0/0:0) => Coenzyme A + TG(20:0/13:0/10:0); catalysed by Diacylglycerol O-acyltransferase 1 (DGAT1)

Linked pathways
Glycolysis via Dihydroxyacetone phosphate

References
PMID 18238778, PMID 21873652, PMID 16214399, PMID 8944226, PMID 24549054, PMID 7772607, PMID 14702039, PMID 17974005